A KEGG organism pathway
Organism: Nocardioides sp. WV_118_6 (Prokaryotes > Bacteria > Actinomycetota > Nocardioides)
Derived from the reference map by orthology, which does not show that the pathway is active here.
Only part of this genome's gene assignments is listed here.

Reactions
* Cys-Gly => Glycine + L-Cysteine. Cys-Gly + H2O <=> L-Cysteine + Glycine (R00899, EC 3.4.11.2). Catalysed by aminopeptidase N: pepN (ABFU82_01675), pepN (ABFU82_06880).
* R-S-Cysteinylglycine => S-Substituted L-cysteine + Glycine. R-S-Cysteinylglycine + H2O <=> S-Substituted L-cysteine + Glycine (R04951, EC 3.4.11.2). Catalysed by aminopeptidase N: pepN.
* NADP+ => NADPH. 6-Phospho-D-gluconate + NADP+ <=> D-Ribulose 5-phosphate + CO2 + NADPH + H+ (R01528, EC 1.1.1.44). Catalysed by 6-phosphogluconate dehydrogenase: gnd (ABFU82_20135).
* NADP+ => NADPH. beta-D-Glucose 6-phosphate + NADP+ <=> D-Glucono-1,5-lactone 6-phosphate + NADPH + H+ (R02736, EC 1.1.1.363, 1.1.1.49). Catalysed by glucose-6-phosphate 1-dehydrogenase: zwf (ABFU82_11685), zwf (ABFU82_26760).

This pathway is Glutathione metabolism - Nocardioides sp. WV_118_6.
KEGG pathway nocw00480
Class: Metabolism > Metabolism of other amino acids
